Cardiolipin Biosynthesis CL(20:2(11Z,14Z)/18:4(6Z,9Z,12Z,15Z)/22:5(4Z,7Z,10Z,13Z,16Z)/20:4(5Z,8Z,11Z,14Z)) (SMP0326165)

Organism: Mus musculus
Category: Metabolite Pathway / Metabolic

Summary
Cardiolipin (CL) is an important component of the inner mitochondrial membrane where it constitutes about 20% of the total lipid composition. It is essential for the optimal function of numerous enzymes that are involved in mitochondrial energy metabolism (Wikipedia). Cardiolipin biosynthesis occurs mainly in the mitochondria, but there also exists an alternative synthesis route for CDP-diacylglycerol that takes place in the endoplasmic reticulum. This second route may supplement this pathway. All membrane-localized enzymes are coloured dark green in the image. First, dihydroxyacetone phosphate (or glycerone phosphate) from glycolysis is used by the cytosolic enzyme glycerol-3-phosphate dehydrogenase [NAD(+)] to synthesize sn-glycerol 3-phosphate. Second, the mitochondrial outer membrane enzyme glycerol-3-phosphate acyltransferase esterifies an acyl-group to the sn-1 position of sn-glycerol 3-phosphate to form 1-acyl-sn-glycerol 3-phosphate (lysophosphatidic acid or LPA). Third, the enzyme 1-acyl-sn-glycerol-3-phosphate acyltransferase converts LPA into phosphatidic acid (PA or 1,2-diacyl-sn-glycerol 3-phosphate) by esterifying an acyl-group to the sn-2 position of the glycerol backbone. PA is then transferred to the inner mitochondrial membrane to continue cardiolipin synthesis. Fourth, magnesium-dependent phosphatidate cytidylyltransferase catalyzes the conversion of PA into CDP-diacylglycerol. Fifth, CDP-diacylglycerol--glycerol-3-phosphate 3-phosphatidyltransferase synthesizes phosphatidylglycerophosphate (PGP). Sixth, phosphatidylglycerophosphatase and protein-tyrosine phosphatase dephosphorylates PGP to form phosphatidylglycerol (PG). Last, cardiolipin synthase catalyzes the synthesis of cardiolipin by transferring a phosphatidyl group from a second CDP-diacylglycerol to PG. It requires a divalent metal cation cofactor.

Reactions among these elements
1. Dihydroxyacetone phosphate + NADH => Glycerol 3-phosphate + NAD; catalysed by Glycerol-3-phosphate dehydrogenase [NAD(+)], cytoplasmic (Gpd1)
2. Eicosadienoyl-CoA + Glycerol 3-phosphate => Coenzyme A + LysoPA(20:2(11Z,14Z)/0:0); catalysed by Glycerol-3-phosphate acyltransferase (Gpam)

Proteins
Glycerol-3-phosphate dehydrogenase [NAD(+)], cytoplasmic (Gpd1, P13707); Glycerol-3-phosphate dehydrogenase [NAD(+)], cytoplasmic (Gpd1, Q5DTS5); 1-Acyl-sn-glycerol-3-phosphate acyltransferase epsilon (Agpat5, Q9D1E8); 1-acyl-sn-glycerol-3-phosphate acyltransferase epsilon (Agpat5, Q8CGN6); Phosphatidate cytidylyltransferase 2 (Cds2, Q99L43); Phosphatidate cytidylyltransferase 2 (Cds2, Q6NSU1); CDP-diacylglycerol--glycerol-3-phosphate 3-phosphatidyltransferase, mitochondrial (Pgs1, Q8BHF7); CDP-diacylglycerol--glycerol-3-phosphate 3-phosphatidyltransferase, mitochondrial (Pgs1, Q8R4R7); Phosphatidylglycerophosphatase and protein-tyrosine phosphatase 1 (Ptpmt1, Q66GT5); Phosphatidylglycerophosphatase and protein-tyrosine phosphatase 1 (Ptpmt1, Q9D622); Glycerol-3-phosphate acyltransferase; Cardiolipin synthase

Genes in the diagram
Gpam, Crls1

Metabolites
CDP-DG(22:5(4Z,7Z,10Z,13Z,16Z)/20:4(5Z,8Z,11Z,14Z)); Coenzyme A; Cytidine monophosphate; Cytidine triphosphate; Dihydroxyacetone phosphate; Eicosadienoyl-CoA; Glycerol 3-phosphate; Hydrogen Ion; LysoPA(20:2(11Z,14Z)/0:0); NAD; NADH; PA(20:2(11Z,14Z)/18:4(6Z,9Z,12Z,15Z)); PG(16:0/16:0); Phosphate; Pyrophosphate; Stearidonoyl-CoA; Water

References
PMID 3027100, PMID 3755721, PMID 3015943, PMID 1721057, PMID 16682971, PMID 16141072